INTRACELLULAR DEMAND in an organism or community that the file does not name
Subsystem of reduced_model_S28 (LewisLabUCSD/iCHO3K), a genome-scale metabolic model of an organism or community that the file does not name. It holds 9 reactions.

Boundary reactions, nucleus, leaves the system: 1-alpha,25-dihydroxyvitamin d3.
Boundary reactions, cytosol, leaves the system: 4,6-dihydroxyquinoline; quinoline-4,8-diol.
Boundary reactions, endoplasmic reticulum, leaves the system: glucosyl, fucosyl-polypeptide; rac-4-hydroxy-4-o-(beta-d-glucuronide)-all-trans-retinoate; glycophosphatidylinositol (gpi) signal sequence (c-terminal peptide).
Boundary reactions, Golgi apparatus, leaves the system: n-acetylneuraminate, galactosyl, n-acetylglucosaminyl, fucosyl-polypeptide; alpha dystroglycan.
Boundary reactions, lysosome, leaves the system: protein-linked asparagine residue (n-glycosylation site).